# Cardiolipin Biosynthesis CL(18:4(6Z,9Z,12Z,15Z)/18:4(6Z,9Z,12Z,15Z)/18:2(9Z,12Z)/16:0) (SMP0298186)

Organism: Mus musculus
Category: Metabolite Pathway / Metabolic

## Summary
Cardiolipin (CL) is an important component of the inner mitochondrial membrane where it constitutes about 20% of the total lipid composition. It is essential for the optimal function of numerous enzymes that are involved in mitochondrial energy metabolism (Wikipedia). Cardiolipin biosynthesis occurs mainly in the mitochondria, but there also exists an alternative synthesis route for CDP-diacylglycerol that takes place in the endoplasmic reticulum. This second route may supplement this pathway. All membrane-localized enzymes are coloured dark green in the image. First, dihydroxyacetone phosphate (or glycerone phosphate) from glycolysis is used by the cytosolic enzyme glycerol-3-phosphate dehydrogenase [NAD(+)] to synthesize sn-glycerol 3-phosphate. Second, the mitochondrial outer membrane enzyme glycerol-3-phosphate acyltransferase esterifies an acyl-group to the sn-1 position of sn-glycerol 3-phosphate to form 1-acyl-sn-glycerol 3-phosphate (lysophosphatidic acid or LPA). Third, the enzyme 1-acyl-sn-glycerol-3-phosphate acyltransferase converts LPA into phosphatidic acid (PA or 1,2-diacyl-sn-glycerol 3-phosphate) by esterifying an acyl-group to the sn-2 position of the glycerol backbone. PA is then transferred to the inner mitochondrial membrane to continue cardiolipin synthesis. Fourth, magnesium-dependent phosphatidate cytidylyltransferase catalyzes the conversion of PA into CDP-diacylglycerol. Fifth, CDP-diacylglycerol--glycerol-3-phosphate 3-phosphatidyltransferase synthesizes phosphatidylglycerophosphate (PGP). Sixth, phosphatidylglycerophosphatase and protein-tyrosine phosphatase dephosphorylates PGP to form phosphatidylglycerol (PG). Last, cardiolipin synthase catalyzes the synthesis of cardiolipin by transferring a phosphatidyl group from a second CDP-diacylglycerol to PG. It requires a divalent metal cation cofactor.

## References
PMID 3027100, PMID 3755721, PMID 3015943, PMID 1721057, PMID 16682971, PMID 16141072